AGORA2 Enterococcus faecium E0688: Cholesterol metabolism
Organism: Enterococcus faecium E0688
4 reactions and 4 genes.

1. Dimethylallyltranstransferase (DMATT), EC 2.5.1.1
   Dimethylallyl diphosphate + Isopentenyl diphosphate -> Geranyl diphosphate + Diphosphate  (cytosol)
   Genes: unknown genes and OGM_RS10075 and unknown gene

2. Geranyltranstransferase (GRTT), EC 2.5.1.10
   Geranyl diphosphate + Isopentenyl diphosphate -> Farnesyl diphosphate + Diphosphate  (cytosol)
   Genes: unknown genes and OGM_RS10075

3. Farnesyltranstransferase (FRTT), EC 2.5.1.29
   Farnesyl diphosphate + Isopentenyl diphosphate -> 2-trans,6-trans,10-trans-geranylgeranyl diphosphate(3-) + Diphosphate  (cytosol)
   Genes: OGM_RS14715 or OGM_RS14720

4. Farnesyltranstransferase (Trans, Trans, Cis-Geranylgeranyl Diphosphate-Generating) (FT), EC 2.5.1.-
   Farnesyl diphosphate + Isopentenyl diphosphate -> Diphosphate + trans,trans,cis-Geranylgeranyl diphosphate  (cytosol)
   Genes: OGM_RS05465

Genes: OGM_RS10075, OGM_RS14715, OGM_RS14720, OGM_RS05465